Pyrimidine catabolism in an organism or community that the file does not name
Subsystem of SRR9205980.asm1 (Gibbons-Lab/2021_microbiome_course_data), a genome-scale metabolic model of an organism or community that the file does not name. It holds 5 reactions and 2 genes.
The model file names no subsystems; reactions are grouped by the subsystem or pathway that their identifiers have in BiGG, VMH, KEGG or MetaCyc, so a group may be only a fragment of its pathway.

1. Dihydropyrimidinase (dihydrothymine) (DHPM2), EC 3.5.2.2
   5,6-Dihydrothymine + H2O -> 3-Ureidoisobutyrate + H+  (cytosol)
   Genes: k141_1_12
   Rhea 37335, 37336; MetaNetX MNXR97433

2. Beta-ureidopropionase (D-3-amino-isobutanoate forming) (BUP2)
   3-Ureidoisobutyrate + H2O + 2 H+ -> D-3-Amino-isobutanoate + CO2 + Ammonium  (cytosol)
   MetaNetX MNXR96346

3. Dihydrouracil dehydrogenase (NADP) (DURAD), EC 1.3.1.2
   5,6-dihydrouracil + NADP+ <-> H+ + NADPH + Uracil  (cytosol)
   Genes: k141_1_8
   Rhea 18093, 18094; KEGG R00978; MetaNetX MNXR97814

4. Dihydrothymin dehydrogenase (NADP) (DURAD2), EC 1.3.1.2
   5,6-Dihydrothymine + NADP+ <-> H+ + NADPH + Thymine  (cytosol)
   Genes: k141_1_8
   MetaNetX MNXR97815

5. B-ureidopropionase (UPPN), EC 3.5.1.6
   N-Carbamoyl-beta-alanine + H2O + 2 H+ -> Beta-Alanine + CO2 + Ammonium  (cytosol)
   Rhea 11184, 11185; KEGG R00905; MetaNetX MNXR96347